One subsystem of SRR9206360.asm1 (Gibbons-Lab/2021_microbiome_course_data), a genome-scale metabolic model of an organism or community that the file does not name: 107 reactions and 18 genes.
The model file names no subsystems; reactions are grouped by the subsystem or pathway that their identifiers have in BiGG, VMH, KEGG or MetaCyc, so a group may be only a fragment of its pathway.

1. 2-acyl-glycerophospho-ethanolamine acyltransferase (n-C14:0)
   2-Acyl-sn-glycero-3-phosphoethanolamine (n-C14:0) + ATP + Tetradecanoate (n-C14:0) => AMP + Phosphatidylethanolamine (ditetradecanoyl, n-C14:0) + Diphosphate  (cytosol)
   Genes: k141_75_283 or k141_7_6 or k141_83_171

2. 2-acyl-glycerophospho-ethanolamine acyltransferase (n-C16:0), EC 2.3.1.40
   2-Acyl-sn-glycero-3-phosphoethanolamine (n-C16:0) + ATP + Hexadecanoate (n-C16:0) => AMP + Phosphatidylethanolamine (dihexadecanoyl, n-C16:0) + Diphosphate  (cytosol)
   Genes: k141_75_283 or k141_7_6 or k141_83_171

3. 2-acyl-glycerophospho-ethanolamine acyltransferase (n-C18:0), EC 2.3.1.40
   2-Acyl-sn-glycero-3-phosphoethanolamine (n-C18:0) + ATP + Octadecanoate (n-C18:0) => AMP + Phosphatidylethanolamine (dioctadecanoyl, n-C18:0) + Diphosphate  (cytosol)
   Genes: k141_75_283 or k141_7_6 or k141_83_171

4. 2-acyl-glycerophospho-ethanolamine acyltransferase (n-C18:1)
   2-Acyl-sn-glycero-3-phosphoethanolamine (n-C18:1) + ATP + Octadecenoate (n-C18:1) => AMP + Phosphatidylethanolamine (dioctadec-11-enoyl, n-C18:1) + Diphosphate  (cytosol)
   Genes: k141_75_283 or k141_7_6 or k141_83_171

5. 2-acyl-glycerophospho-glycerol acyltransferase (n-C16:0)
   2-Acyl-sn-glycero-3-phosphoglycerol (n-C16:0) + ATP + Hexadecanoate (n-C16:0) => AMP + Phosphatidylglycerol (dihexadecanoyl, n-C16:0) + Diphosphate  (cytosol)
   Genes: k141_75_283 or k141_7_6 or k141_83_171

6. Cardiolipin synthase (n-C16:0)
   2 Phosphatidylglycerol (dihexadecanoyl, n-C16:0) <=> Cardiolipin (tetrahexadecanoyl, n-C16:0) + Glycerol  (cytosol)
   Genes: k141_29_147

7. CLS
   CDP-1,2-dihexadecanoylglycerol + Phosphatidylglycerol (dihexadecanoyl, n-C16:0) <=> Cardiolipin (tetrahexadecanoyl, n-C16:0) + CMP + H+  (cytosol)

8. 2-acyl-glycerophospho-glycerol acyltransferase (n-C18:1)
   2-Acyl-sn-glycero-3-phosphoglycerol (n-C18:1) + ATP + Octadecenoate (n-C18:1) => AMP + Phosphatidylglycerol (dioctadec-11-enoyl, n-C18:1) + Diphosphate  (cytosol)
   Genes: k141_75_283 or k141_7_6 or k141_83_171

9. Acyl-(acyl carrier protein):phosphate acyltransferase (C12:0)
   Dodecanoyl-ACP (n-C12:0ACP) + H+ + Phosphate => Acyl carrier protein + Dodecanoly-phosphate (n-C12:0)  (cytosol)
   Genes: k141_50_11

10. Acyl-phosphate:glycerol-3-phosphate acyltransferase (C12:0)
   Dodecanoly-phosphate (n-C12:0) + Glycerol 3-phosphate => 1-dodecanoyl-sn-glycerol 3-phosphate + H+ + Phosphate  (cytosol)

11. 1-tetradecanoyl-sn-glycerol 3-phosphate O-acyltransferase (n-C12:0), EC 2.3.1.51
   1-dodecanoyl-sn-glycerol 3-phosphate + Dodecanoyl-ACP (n-C12:0ACP) => Acyl carrier protein + 1,2-didodecanoyl-sn-glycerol 3-phosphate  (cytosol)
   Genes: k141_79_56

12. CDP-diacylglycerol synthetase (n-C12:0), EC 2.7.7.41
   CTP + H+ + 1,2-didodecanoyl-sn-glycerol 3-phosphate => CDP-1,2-didodecanoylglycerol + Diphosphate  (cytosol)
   Genes: k141_26_78 or k141_29_120

13. Phosphatidylglycerol synthase (n-C12:0), EC 2.7.8.5
   CDP-1,2-didodecanoylglycerol + Glycerol 3-phosphate => CMP + H+ + Phosphatidylglycerophosphate (didodecanoyl, n-C12:0)  (cytosol)

14. Phosphatidylglycerol phosphate phosphatase (n-C14:0), EC 3.1.3.27
   H2O + Phosphatidylglycerophosphate (didodecanoyl, n-C12:0) => Phosphatidylglycerol (didodecanoyl, n-C12:0) + Phosphate  (cytosol)
   Genes: k141_39_55

15. Phosphatidylserine syntase (n-C12:0), EC 2.7.8.8
   CDP-1,2-didodecanoylglycerol + L-Serine => CMP + H+ + Phosphatidylserine (didodecanoyl, n-C12:0)  (cytosol)
   Genes: k141_83_107

16. Phosphatidylserine decarboxylase (n-C12:0), EC 4.1.1.65
   H+ + Phosphatidylserine (didodecanoyl, n-C12:0) => CO2 + Phosphatidylethanolamine (didodecanoyl, n-C12:0)  (cytosol)
   Genes: k141_83_108

17. Acyl-(acyl carrier protein):phosphate acyltransferase (C14:1)
   H+ + Phosphate + Cis-tetradec-7-enoyl-[acyl-carrier protein] (n-C14:1) => Acyl carrier protein + Tetradecanoyl-phosphate (n-C14:1)  (cytosol)
   Genes: k141_50_11

18. Acylphosphatase (C14:1)
   H2O + Tetradecanoyl-phosphate (n-C14:1) => 2 H+ + Phosphate + Tetradecenoate (n-C14:1)  (cytosol)

19. 2-acyl-glycerophospho-ethanolamine acyltransferase (n-C14:1)
   2-Acyl-sn-glycero-3-phosphoethanolamine (n-C14:1) + ATP + Tetradecenoate (n-C14:1) => AMP + Phosphatidylethanolamine (ditetradec-7-enoyl, n-C14:1) + Diphosphate  (cytosol)
   Genes: k141_75_283 or k141_7_6 or k141_83_171

20. 2-acyl-glycerophospho-glycerol acyltransferase (n-C14:1)
   2-Acyl-sn-glycero-3-phosphoglycerol (n-C14:1) + ATP + Tetradecenoate (n-C14:1) => AMP + Phosphatidylglycerol (ditetradec-7-enoyl, n-C14:1) + Diphosphate  (cytosol)
   Genes: k141_75_283 or k141_7_6 or k141_83_171

21. Acyl-(acyl carrier protein):phosphate acyltransferase (C16:1)
   H+ + Cis-hexadec-9-enoyl-[acyl-carrier protein] (n-C16:1) + Phosphate => Acyl carrier protein + Hexadecanoyl-phosphate (n-C16:1)  (cytosol)
   Genes: k141_50_11

22. Acylphosphatase (C16:1)
   H2O + Hexadecanoyl-phosphate (n-C16:1) => 2 H+ + Hexadecenoate (n-C16:1) + Phosphate  (cytosol)

23. 2-acyl-glycerophospho-ethanolamine acyltransferase (n-C16:1)
   2-Acyl-sn-glycero-3-phosphoethanolamine (n-C16:1) + ATP + Hexadecenoate (n-C16:1) => AMP + Phosphatidylethanolamine (dihexadec-9enoyl, n-C16:1) + Diphosphate  (cytosol)
   Genes: k141_75_283 or k141_7_6 or k141_83_171

24. 2-acyl-glycerophospho-glycerol acyltransferase (n-C16:1)
   2-Acyl-sn-glycero-3-phosphoglycerol (n-C16:1) + ATP + Hexadecenoate (n-C16:1) => AMP + Phosphatidylglycerol (dihexadec-9-enoyl, n-C16:1) + Diphosphate  (cytosol)
   Genes: k141_75_283 or k141_7_6 or k141_83_171

25. Diacylglycerol kinase (n-C12:0)
   1,2-Diacyl-sn-glycerol (didodecanoyl, n-C12:0) + ATP => ADP + H+ + 1,2-didodecanoyl-sn-glycerol 3-phosphate  (cytosol)

26. Diacylglycerol kinase (n-C14:0)
   1,2-Diacyl-sn-glycerol (ditetradecanoyl, n-C14:0) + ATP => ADP + H+ + 1,2-ditetradecanoyl-sn-glycerol 3-phosphate  (cytosol)

27. CDP-diacylglycerol synthetase (n-C14:0), EC 2.7.7.41
   CTP + H+ + 1,2-ditetradecanoyl-sn-glycerol 3-phosphate => CDP-1,2-ditetradecanoylglycerol + Diphosphate  (cytosol)
   Genes: k141_26_78 or k141_29_120

28. Phosphatidylglycerol synthase (n-C14:0)
   CDP-1,2-ditetradecanoylglycerol + Glycerol 3-phosphate => CMP + H+ + Phosphatidylglycerophosphate (ditetradecanoyl, n-C14:0)  (cytosol)

29. Phosphatidylglycerol phosphate phosphatase (n-C14:0)
   H2O + Phosphatidylglycerophosphate (ditetradecanoyl, n-C14:0) => Phosphatidylglycerol (ditetradecanoyl, n-C14:0) + Phosphate  (cytosol)
   Genes: k141_39_55

30. Diacylglycerol kinase (n-C14:1)
   1,2-Diacyl-sn-glycerol (ditetradec-7-enoyl, n-C14:1) + ATP => ADP + H+ + 1,2-ditetradec-7-enoyl-sn-glycerol 3-phosphate  (cytosol)

31. CDP-diacylglycerol synthetase (n-C14:1), EC 2.7.7.41
   CTP + H+ + 1,2-ditetradec-7-enoyl-sn-glycerol 3-phosphate => CDP-1,2-ditetradec-7-enoylglycerol + Diphosphate  (cytosol)
   Genes: k141_26_78 or k141_29_120

32. Phosphatidylglycerol synthase (n-C14:1)
   CDP-1,2-ditetradec-7-enoylglycerol + Glycerol 3-phosphate => CMP + H+ + Phosphatidylglycerophosphate (ditetradec-7-enoyl, n-C14:1)  (cytosol)

33. Phosphatidylglycerol phosphate phosphatase (n-C14:1)
   H2O + Phosphatidylglycerophosphate (ditetradec-7-enoyl, n-C14:1) => Phosphatidylglycerol (ditetradec-7-enoyl, n-C14:1) + Phosphate  (cytosol)
   Genes: k141_39_55

34. Phosphatidylserine syntase (n-C14:1)
   CDP-1,2-ditetradec-7-enoylglycerol + L-Serine => CMP + H+ + Phosphatidylserine (ditetradec-7-enoyl, n-C14:1)  (cytosol)
   Genes: k141_83_107

35. Phosphatidylserine decarboxylase (n-C14:1)
   H+ + Phosphatidylserine (ditetradec-7-enoyl, n-C14:1) => CO2 + Phosphatidylethanolamine (ditetradec-7-enoyl, n-C14:1)  (cytosol)
   Genes: k141_83_108

36. Diacylglycerol kinase (n-C16:0), EC 2.7.1.107
   1,2-Diacyl-sn-glycerol (dihexadecanoyl, n-C16:0) + ATP => ADP + H+ + 1,2-dihexadecanoyl-sn-glycerol 3-phosphate  (cytosol)

37. CDP-diacylglycerol synthetase (n-C16:0), EC 2.7.7.41
   CTP + H+ + 1,2-dihexadecanoyl-sn-glycerol 3-phosphate => CDP-1,2-dihexadecanoylglycerol + Diphosphate  (cytosol)
   Genes: k141_26_78 or k141_29_120

38. Phosphatidylglycerol synthase (n-C16:0), EC 2.7.8.5
   CDP-1,2-dihexadecanoylglycerol + Glycerol 3-phosphate => CMP + H+ + Phosphatidylglycerophosphate (dihexadecanoyl, n-C16:0)  (cytosol)
   Genes: k141_39_57

39. Phosphatidylglycerol phosphate phosphatase (n-C16:0), EC 3.1.3.27
   H2O + Phosphatidylglycerophosphate (dihexadecanoyl, n-C16:0) => Phosphatidylglycerol (dihexadecanoyl, n-C16:0) + Phosphate  (cytosol)
   Genes: k141_39_55

40. Diacylglycerol kinase (n-C16:1)
   1,2-Diacyl-sn-glycerol (dihexadec-9-enoyl, n-C16:1) + ATP => ADP + H+ + 1,2-dihexadec-9-enoyl-sn-glycerol 3-phosphate  (cytosol)

41. CDP-diacylglycerol synthetase (n-C16:1), EC 2.7.7.41
   CTP + H+ + 1,2-dihexadec-9-enoyl-sn-glycerol 3-phosphate => CDP-1,2-dihexadec-9-enoylglycerol + Diphosphate  (cytosol)
   Genes: k141_26_78 or k141_29_120

42. Phosphatidylglycerol synthase (n-C16:1), EC 2.7.8.5
   CDP-1,2-dihexadec-9-enoylglycerol + Glycerol 3-phosphate => CMP + H+ + Phosphatidylglycerophosphate (dihexadec-9-enoyl, n-C16:1)  (cytosol)

43. Phosphatidylglycerol phosphate phosphatase (n-C16:1), EC 3.1.3.27
   H2O + Phosphatidylglycerophosphate (dihexadec-9-enoyl, n-C16:1) => Phosphatidylglycerol (dihexadec-9-enoyl, n-C16:1) + Phosphate  (cytosol)
   Genes: k141_39_55

44. Phosphatidylserine syntase (n-C16:1), EC 2.7.8.8
   CDP-1,2-dihexadec-9-enoylglycerol + L-Serine => CMP + H+ + Phosphatidylserine (dihexadec-9-enoyl, n-C16:1)  (cytosol)
   Genes: k141_83_107

45. Phosphatidylserine decarboxylase (n-C16:1), EC 4.1.1.65
   H+ + Phosphatidylserine (dihexadec-9-enoyl, n-C16:1) => CO2 + Phosphatidylethanolamine (dihexadec-9enoyl, n-C16:1)  (cytosol)
   Genes: k141_83_108

46. Diacylglycerol kinase (n-C18:0)
   1,2-Diacyl-sn-glycerol (dioctadecanoyl, n-C18:0) + ATP => ADP + H+ + 1,2-dioctadecanoyl-sn-glycerol 3-phosphate  (cytosol)

47. CDP-diacylglycerol synthetase (n-C18:0), EC 2.7.7.41
   CTP + H+ + 1,2-dioctadecanoyl-sn-glycerol 3-phosphate => CDP-1,2-dioctadecanoylglycerol + Diphosphate  (cytosol)
   Genes: k141_26_78 or k141_29_120

48. Phosphatidylglycerol synthase (n-C18:0), EC 2.7.8.5
   CDP-1,2-dioctadecanoylglycerol + Glycerol 3-phosphate => CMP + H+ + Phosphatidylglycerophosphate (dioctadecanoyl, n-C18:0)  (cytosol)

49. Phosphatidylglycerol phosphate phosphatase (n-C18:0), EC 3.1.3.27
   H2O + Phosphatidylglycerophosphate (dioctadecanoyl, n-C18:0) => Phosphatidylglycerol (dioctadecanoyl, n-C18:0) + Phosphate  (cytosol)
   Genes: k141_39_55

50. Diacylglycerol kinase (n-C18:1)
   1,2-Diacyl-sn-glycerol (dioctadec-11-enoyl, n-C18:1) + ATP => ADP + H+ + 1,2-dioctadec-11-enoyl-sn-glycerol 3-phosphate  (cytosol)

51. CDP-diacylglycerol synthetase (n-C18:1), EC 2.7.7.41
   CTP + H+ + 1,2-dioctadec-11-enoyl-sn-glycerol 3-phosphate => CDP-1,2-dioctadec-11-enoylglycerol + Diphosphate  (cytosol)
   Genes: k141_26_78 or k141_29_120

52. Phosphatidylglycerol synthase (n-C18:1), EC 2.7.8.5
   CDP-1,2-dioctadec-11-enoylglycerol + Glycerol 3-phosphate => CMP + H+ + Phosphatidylglycerophosphate (dioctadec-11-enoyl, n-C18:1)  (cytosol)

53. Phosphatidylglycerol phosphate phosphatase (n-C18:1), EC 3.1.3.27
   H2O + Phosphatidylglycerophosphate (dioctadec-11-enoyl, n-C18:1) => Phosphatidylglycerol (dioctadec-11-enoyl, n-C18:1) + Phosphate  (cytosol)
   Genes: k141_39_55

54. Lysophospholipase L2 (2-acylglycerophosphoethanolamine, n-C12:0)
   2-Acyl-sn-glycero-3-phosphoethanolamine (n-C12:0) + H2O => Dodecanoate (n-C12:0) + Sn-Glycero-3-phosphoethanolamine + H+  (cytosol)

55. 2-acyl-glycerophospho-ethanolamine acyltransferase (n-C12:0)
   2-Acyl-sn-glycero-3-phosphoethanolamine (n-C12:0) + ATP + Dodecanoate (n-C12:0) => AMP + Phosphatidylethanolamine (didodecanoyl, n-C12:0) + Diphosphate  (cytosol)
   Genes: k141_75_283 or k141_7_6 or k141_83_171

56. 2-acyl-glycerophospho-glycerol acyltransferase (n-C12:0)
   2-Acyl-sn-glycero-3-phosphoglycerol (n-C12:0) + ATP + Dodecanoate (n-C12:0) => AMP + Phosphatidylglycerol (didodecanoyl, n-C12:0) + Diphosphate  (cytosol)
   Genes: k141_75_283 or k141_7_6 or k141_83_171

57. Glycerophosphodiester phosphodiesterase (Glycerophosphoethanolamine), EC 3.1.4.2, 3.1.4.46
   Sn-Glycero-3-phosphoethanolamine + H2O => Ethanolamine + Glycerol 3-phosphate + H+  (cytosol)
   Genes: k141_17_20 or k141_50_202 or k141_79_22

58. Glycerol-3-phosphate acyltransferase (C12:0), EC 2.3.1.15
   Dodecanoyl-ACP (n-C12:0ACP) + Glycerol 3-phosphate => 1-dodecanoyl-sn-glycerol 3-phosphate + Acyl carrier protein  (cytosol)
   Genes: k141_50_11

59. Glycerol-3-phosphate acyltransferase (C14:1), EC 2.3.1.15
   Glycerol 3-phosphate + Cis-tetradec-7-enoyl-[acyl-carrier protein] (n-C14:1) => 1-tetradec-7-enoyl-sn-glycerol 3-phosphate + Acyl carrier protein  (cytosol)
   Genes: k141_50_11

60. 1-tetradec-7-enoyl-sn-glycerol 3-phosphate O-acyltransferase (n-C14:1), EC 2.3.1.51
   1-tetradec-7-enoyl-sn-glycerol 3-phosphate + Cis-tetradec-7-enoyl-[acyl-carrier protein] (n-C14:1) => Acyl carrier protein + 1,2-ditetradec-7-enoyl-sn-glycerol 3-phosphate  (cytosol)
   Genes: k141_79_56

61. Glycerol-3-phosphate acyltransferase (C16:1), EC 2.3.1.15
   Glycerol 3-phosphate + Cis-hexadec-9-enoyl-[acyl-carrier protein] (n-C16:1) => 1-hexadec-9-enoyl-sn-glycerol 3-phosphate + Acyl carrier protein  (cytosol)
   Genes: k141_50_11

62. 1-hexadec-7-enoyl-sn-glycerol 3-phosphate O-acyltransferase (n-C16:1), EC 2.3.1.51
   1-hexadec-9-enoyl-sn-glycerol 3-phosphate + Cis-hexadec-9-enoyl-[acyl-carrier protein] (n-C16:1) => Acyl carrier protein + 1,2-dihexadec-9-enoyl-sn-glycerol 3-phosphate  (cytosol)
   Genes: k141_79_56

63. Glycerol 3 phosphate dehydrogenase  NAD, EC 1.1.1.8, 1.1.1.94
   Dihydroxyacetone phosphate + H+ + Nicotinamide adenine dinucleotide - reduced <=> Glycerol 3-phosphate + Nicotinamide adenine dinucleotide  (cytosol)
   Genes: k141_83_283

64. Glycerol 3 phosphate dehydrogenase  menaquinone 7
   Glycerol 3-phosphate + Menaquinone 7 => Dihydroxyacetone phosphate + Menaquinol 7  (cytosol)
   Genes: k141_50_317

65. Lysophospholipase L2 (2-acylglycerophosphoethanolamine, n-C14:1)
   2-Acyl-sn-glycero-3-phosphoethanolamine (n-C14:1) + H2O => Sn-Glycero-3-phosphoethanolamine + H+ + Tetradecenoate (n-C14:1)  (cytosol)

66. Lysophospholipase L2 (2-acylglycerophosphoethanolamine, n-C16:1)
   2-Acyl-sn-glycero-3-phosphoethanolamine (n-C16:1) + H2O => Sn-Glycero-3-phosphoethanolamine + H+ + Hexadecenoate (n-C16:1)  (cytosol)

67. Lysophospholipase L2 (2-acylglycerophosphoglycerol, n-C12:0)
   2-Acyl-sn-glycero-3-phosphoglycerol (n-C12:0) + H2O => Dodecanoate (n-C12:0) + Glycerophosphoglycerol + H+  (cytosol)

68. Glycerophosphodiester phosphodiesterase (Glycerophosphoglycerol), EC 3.1.4.46
   Glycerophosphoglycerol + H2O => Glycerol 3-phosphate + Glycerol + H+  (cytosol)
   Genes: k141_17_20 or k141_50_202

69. Phosphatidylglycerol phosphate phosphatase (periplasm, n-C14:0), EC 3.1.3.27
   H2O + Phosphatidylglycerophosphate (didodecanoyl, n-C12:0) => Phosphatidylglycerol (didodecanoyl, n-C12:0) + Phosphate  (periplasm)
   Genes: k141_39_55

70. Cardiolipin synthase (periplasmic, n-C12:0)
   2 Phosphatidylglycerol (didodecanoyl, n-C12:0) <=> Cardiolipin (tetradodecanoyl, n-C12:0) + Glycerol  (periplasm)
   Genes: k141_24_104 or k141_29_147

71. Cardiolipin hydrolase (periplasm, n-C12:0)
   Cardiolipin (tetradodecanoyl, n-C12:0) + H2O => H+ + 1,2-didodecanoyl-sn-glycerol 3-phosphate + Phosphatidylglycerol (didodecanoyl, n-C12:0)  (periplasm)

72. Phosphatidate phosphatase (periplasmic, n-C12:0)
   H2O + 1,2-didodecanoyl-sn-glycerol 3-phosphate => 1,2-Diacyl-sn-glycerol (didodecanoyl, n-C12:0) + Phosphate  (periplasm)

73. Phospholipase A1 (phosphatidylglycerol, n-C12:0) (periplasm)
   H2O + Phosphatidylglycerol (didodecanoyl, n-C12:0) => 2-Acyl-sn-glycero-3-phosphoglycerol (n-C12:0) + Dodecanoate (n-C12:0) + H+  (periplasm)

74. Cardiolipin synthase (periplasmic, n-C14:0)
   2 Phosphatidylglycerol (ditetradecanoyl, n-C14:0) <=> Cardiolipin (tetratetradecanoyl, n-C14:0) + Glycerol  (periplasm)
   Genes: k141_24_104 or k141_29_147

75. Cardiolipin hydrolase (periplasm, n-C14:0)
   Cardiolipin (tetratetradecanoyl, n-C14:0) + H2O => H+ + 1,2-ditetradecanoyl-sn-glycerol 3-phosphate + Phosphatidylglycerol (ditetradecanoyl, n-C14:0)  (periplasm)

76. Phosphatidate phosphatase (periplasmic, n-C14:0)
   H2O + 1,2-ditetradecanoyl-sn-glycerol 3-phosphate => 1,2-Diacyl-sn-glycerol (ditetradecanoyl, n-C14:0) + Phosphate  (periplasm)

77. Cardiolipin synthase (periplasmic, n-C14:1)
   2 Phosphatidylglycerol (ditetradec-7-enoyl, n-C14:1) <=> Cardiolipin (tetratetradec-7-enoyl, n-C14:1) + Glycerol  (periplasm)
   Genes: k141_24_104 or k141_29_147

78. Cardiolipin hydrolase (periplasm, n-C14:1)
   Cardiolipin (tetratetradec-7-enoyl, n-C14:1) + H2O => H+ + 1,2-ditetradec-7-enoyl-sn-glycerol 3-phosphate + Phosphatidylglycerol (ditetradec-7-enoyl, n-C14:1)  (periplasm)

79. Phosphatidate phosphatase (periplasmic, n-C14:1)
   H2O + 1,2-ditetradec-7-enoyl-sn-glycerol 3-phosphate => 1,2-Diacyl-sn-glycerol (ditetradec-7-enoyl, n-C14:1) + Phosphate  (periplasm)

80. Phospholipase A1 (phosphatidylglycerol, n-C14:1) (periplasm)
   H2O + Phosphatidylglycerol (ditetradec-7-enoyl, n-C14:1) => 2-Acyl-sn-glycero-3-phosphoglycerol (n-C14:1) + H+ + Tetradecenoate (n-C14:1)  (periplasm)

81. Cardiolipin synthase (periplasmic, n-C16:0)
   2 Phosphatidylglycerol (dihexadecanoyl, n-C16:0) <=> Cardiolipin (tetrahexadecanoyl, n-C16:0) + Glycerol  (periplasm)
   Genes: k141_24_104 or k141_29_147

82. Cardiolipin hydrolase (periplasm, n-C16:0)
   Cardiolipin (tetrahexadecanoyl, n-C16:0) + H2O => H+ + 1,2-dihexadecanoyl-sn-glycerol 3-phosphate + Phosphatidylglycerol (dihexadecanoyl, n-C16:0)  (periplasm)

83. Phosphatidate phosphatase (periplasmic, n-C16:0), EC 3.1.3.4
   H2O + 1,2-dihexadecanoyl-sn-glycerol 3-phosphate => 1,2-Diacyl-sn-glycerol (dihexadecanoyl, n-C16:0) + Phosphate  (periplasm)

84. Phospholipase A1 (phosphatidylglycerol, n-C16:0) (periplasm)
   H2O + Phosphatidylglycerol (dihexadecanoyl, n-C16:0) => 2-Acyl-sn-glycero-3-phosphoglycerol (n-C16:0) + H+ + Hexadecanoate (n-C16:0)  (periplasm)

85. Cardiolipin synthase (periplasmic, n-C16:1)
   2 Phosphatidylglycerol (dihexadec-9-enoyl, n-C16:1) <=> Cardiolipin (tetrahexadec-9-enoyl, n-C16:1) + Glycerol  (periplasm)
   Genes: k141_24_104 or k141_29_147

86. Cardiolipin hydrolase (periplasm, n-C16:1)
   Cardiolipin (tetrahexadec-9-enoyl, n-C16:1) + H2O => H+ + 1,2-dihexadec-9-enoyl-sn-glycerol 3-phosphate + Phosphatidylglycerol (dihexadec-9-enoyl, n-C16:1)  (periplasm)

87. Phosphatidate phosphatase (periplasmic, n-C16:1)
   H2O + 1,2-dihexadec-9-enoyl-sn-glycerol 3-phosphate => 1,2-Diacyl-sn-glycerol (dihexadec-9-enoyl, n-C16:1) + Phosphate  (periplasm)

88. Phospholipase A1 (phosphatidylglycerol, n-C16:1) (periplasm)
   H2O + Phosphatidylglycerol (dihexadec-9-enoyl, n-C16:1) => 2-Acyl-sn-glycero-3-phosphoglycerol (n-C16:1) + H+ + Hexadecenoate (n-C16:1)  (periplasm)

89. Cardiolipin synthase (periplasmic, n-C18:0)
   2 Phosphatidylglycerol (dioctadecanoyl, n-C18:0) <=> Cardiolipin (tetraoctadecanoyl, n-C18:0) + Glycerol  (periplasm)
   Genes: k141_24_104 or k141_29_147

90. Cardiolipin hydrolase (periplasm, n-C18:0)
   Cardiolipin (tetraoctadecanoyl, n-C18:0) + H2O => H+ + 1,2-dioctadecanoyl-sn-glycerol 3-phosphate + Phosphatidylglycerol (dioctadecanoyl, n-C18:0)  (periplasm)

91. Phosphatidate phosphatase (periplasmic, n-C18:0)
   H2O + 1,2-dioctadecanoyl-sn-glycerol 3-phosphate => 1,2-Diacyl-sn-glycerol (dioctadecanoyl, n-C18:0) + Phosphate  (periplasm)

92. Cardiolipin synthase (periplasmic, n-C18:1)
   2 Phosphatidylglycerol (dioctadec-11-enoyl, n-C18:1) <=> Cardiolipin (tetraoctadec-11-enoyl, n-C18:1) + Glycerol  (periplasm)
   Genes: k141_24_104 or k141_29_147

93. Cardiolipin hydrolase (periplasm, n-C18:1)
   Cardiolipin (tetraoctadec-11-enoyl, n-C18:1) + H2O => H+ + 1,2-dioctadec-11-enoyl-sn-glycerol 3-phosphate + Phosphatidylglycerol (dioctadec-11-enoyl, n-C18:1)  (periplasm)

94. Phosphatidate phosphatase (periplasmic, n-C18:1)
   H2O + 1,2-dioctadec-11-enoyl-sn-glycerol 3-phosphate => 1,2-Diacyl-sn-glycerol (dioctadec-11-enoyl, n-C18:1) + Phosphate  (periplasm)

95. Phospholipase A1 (phosphatidylglycerol, n-C18:1) (periplasm)
   H2O + Phosphatidylglycerol (dioctadec-11-enoyl, n-C18:1) => 2-Acyl-sn-glycero-3-phosphoglycerol (n-C18:1) + H+ + Octadecenoate (n-C18:1)  (periplasm)

96. Phosphatidylglycerol phosphate phosphatase (periplasm, n-C14:0)
   H2O + Phosphatidylglycerophosphate (ditetradecanoyl, n-C14:0) => Phosphatidylglycerol (ditetradecanoyl, n-C14:0) + Phosphate  (periplasm)
   Genes: k141_39_55

97. Phosphatidylglycerol phosphate phosphatase (periplasm, n-C14:1)
   H2O + Phosphatidylglycerophosphate (ditetradec-7-enoyl, n-C14:1) => Phosphatidylglycerol (ditetradec-7-enoyl, n-C14:1) + Phosphate  (periplasm)
   Genes: k141_39_55

98. Phosphatidylglycerol phosphate phosphatase (periplasm, n-C16:0), EC 3.1.3.27
   H2O + Phosphatidylglycerophosphate (dihexadecanoyl, n-C16:0) => Phosphatidylglycerol (dihexadecanoyl, n-C16:0) + Phosphate  (periplasm)
   Genes: k141_39_55

99. Phosphatidylglycerol phosphate phosphatase (periplasm, n-C16:1), EC 3.1.3.27
   H2O + Phosphatidylglycerophosphate (dihexadec-9-enoyl, n-C16:1) => Phosphatidylglycerol (dihexadec-9-enoyl, n-C16:1) + Phosphate  (periplasm)
   Genes: k141_39_55

100. Phosphatidylglycerol phosphate phosphatase (periplasm, n-C18:0), EC 3.1.3.27
   H2O + Phosphatidylglycerophosphate (dioctadecanoyl, n-C18:0) => Phosphatidylglycerol (dioctadecanoyl, n-C18:0) + Phosphate  (periplasm)
   Genes: k141_39_55

101. Phosphatidylglycerol phosphate phosphatase (periplasm, n-C18:1), EC 3.1.3.27
   H2O + Phosphatidylglycerophosphate (dioctadec-11-enoyl, n-C18:1) => Phosphatidylglycerol (dioctadec-11-enoyl, n-C18:1) + Phosphate  (periplasm)
   Genes: k141_39_55

102. Phospholipase A1 (phosphatidylethanolamine, n-C12:0) (periplasm)
   H2O + Phosphatidylethanolamine (didodecanoyl, n-C12:0) => 2-Acyl-sn-glycero-3-phosphoethanolamine (n-C12:0) + Dodecanoate (n-C12:0) + H+  (periplasm)

103. Phospholipase A1 (phosphatidylethanolamine, n-C14:0) (periplasm)
   H2O + Phosphatidylethanolamine (ditetradecanoyl, n-C14:0) => 2-Acyl-sn-glycero-3-phosphoethanolamine (n-C14:0) + H+ + Tetradecanoate (n-C14:0)  (periplasm)

104. Phospholipase A1 (phosphatidylethanolamine, n-C14:1) (periplasm)
   H2O + Phosphatidylethanolamine (ditetradec-7-enoyl, n-C14:1) => 2-Acyl-sn-glycero-3-phosphoethanolamine (n-C14:1) + H+ + Tetradecenoate (n-C14:1)  (periplasm)

105. Phospholipase A1 (phosphatidylethanolamine, n-C16:1) (periplasm)
   H2O + Phosphatidylethanolamine (dihexadec-9enoyl, n-C16:1) => 2-Acyl-sn-glycero-3-phosphoethanolamine (n-C16:1) + H+ + Hexadecenoate (n-C16:1)  (periplasm)

106. Phospholipase A1 (phosphatidylethanolamine, n-C18:0) (periplasm), EC 3.1.1.32
   H2O + Phosphatidylethanolamine (dioctadecanoyl, n-C18:0) => 2-Acyl-sn-glycero-3-phosphoethanolamine (n-C18:0) + H+ + Octadecanoate (n-C18:0)  (periplasm)

107. Phospholipase A1 (phosphatidylethanolamine, n-C18:1) (periplasm)
   H2O + Phosphatidylethanolamine (dioctadec-11-enoyl, n-C18:1) => 2-Acyl-sn-glycero-3-phosphoethanolamine (n-C18:1) + H+ + Octadecenoate (n-C18:1)  (periplasm)

Subsystem: Glycerophospholipid metabolism